178339.10 (emmamglass/ProbioticsAndWomensHealth): Terpenoid backbone biosynthesis
Organism: Pauljensenia hongkongensis
5 reactions and 5 genes.
The model file names no subsystems; reactions are grouped by the subsystem or pathway that their identifiers have in BiGG, VMH, KEGG or MetaCyc, so a group may be only a fragment of its pathway.
Gene identifiers with a prefix, such as mtho:MOTHE_c13140, appear to be sequence matches in KEGG and can belong to other species.

- 1-Hydroxy-2-methyl-2-butenyl 4-diphosphate + NADH + H+ => DMAPP + H2O + NAD in the cytosol. (E)-4-hydroxy-3-methylbut-2-en-1-yl diphosphate reductase (EC 1.17.1.2), encoded by mtho:MOTHE_c13140 or soo:FBF35_08065.
- NADPH + H+ + 1-Hydroxy-2-methyl-2-butenyl 4-diphosphate => Isopentenyldiphosphate + H2O + NADP in the cytosol. (E)-4-hydroxy-3-methylbut-2-en-1-yl diphosphate reductase (EC 1.17.1.2), encoded by mtho:MOTHE_c13140 or soo:FBF35_08065.
- Farnesyldiphosphate + 4 Isopentenyldiphosphate => all-trans-Heptaprenyl diphosphate + 4 PPi + 4 H+ in the cytosol. Heppp Synthase (EC 2.5.1.30), encoded by amy:ADJ76_06140.
- Geranyldiphosphate + Isopentenyldiphosphate => (2Z,6E)-Farnesyl diphosphate + PPi + H+ in the cytosol. Z-farnesyl diphosphate synthase (EC 2.5.1.68), encoded by amy:ADJ76_01105.
- 2-C-methyl-D-erythritol2-4-cyclodiphosphate + CMP => 2-phospho-4--cytidine5-diphospho-2-C-methyl-D-erythritol in the cytosol. 2-C-methyl-D-erythritol 2,4-cyclodiphosphate synthase (EC 4.6.1.12), encoded by soo:FBF35_01315.